Valine, leucine and isoleucine biosynthesis in an organism or community that the file does not name
Subsystem of 1121114.32.PATRIC.KEGGprot.bhi (csbl/cdifficile_diet_interactions), a genome-scale metabolic model of an organism or community that the file does not name. It holds 14 reactions and 22 genes.
The model file names no subsystems; reactions are grouped by the subsystem or pathway that their identifiers have in BiGG, VMH, KEGG or MetaCyc, so a group may be only a fragment of its pathway.
Gene identifiers with a prefix, such as bbp:BBPR_0840, appear to be sequence matches in KEGG and can belong to other species.

reaction | equation | compartment | EC | gene rule | PMID
Valine--Pyruvate Aminotransferase | L-Valine + Pyruvate ⇌ 3-Methyl-2-oxobutanoate + L-Alanine | cytosol | 2.6.1.66 | bbp:BBPR_0840 or lrn:CMV25_06685 or bpro:PMF13cell1_04880 | -
2-Isopropylmalate Synthase | H2O + Acetyl-CoA + 3-Methyl-2-oxobutanoate → 2-Isopropylmalate + CoA + H+ | cytosol | 2.3.3.13, 4.1.3.12 | cdy:F3K33_10860 or cbe:Cbei_2175 or bpro:PMF13cell1_03622 or csci:HDCHBGLK_03218 | -
Isopropylmalate Isomerase | 2-Isopropylmalate ⇌ H2O + 2-Isopropylmaleate | cytosol | 4.2.1.33 | bpro:PMF13cell1_03609 or bpro:PMF13cell1_03608 or metd:C0214_23885 | -
Isopropylmalate Isomerase | 3-Isopropylmalate ⇌ 2-Isopropylmaleate + H2O | cytosol | 4.2.1.33 | bpro:PMF13cell1_03609 or bpro:PMF13cell1_03608 or metd:C0214_23885 | -
(R)-2-Methylmalate Hydro-Lyase | D-Citramalate ⇌ H2O + Citraconate | cytosol | 4.2.1.35 | bpro:PMF13cell1_03609 or bpro:PMF13cell1_03608 or metd:C0214_23885 | -
2-methylmaleate hydratase | Citraconate + H2O ⇌ D-erythro-3-Methylmalate | cytosol | - | bpro:PMF13cell1_03609 or bpro:PMF13cell1_03608 or metd:C0214_23885 | -
(2R,3S)-3-methylmalate:NAD+ oxidoreductase | NAD + D-erythro-3-Methylmalate → NADH + CO2 + 2-Oxobutyrate | cytosol | 1.1.1.85 | bpro:PMF13cell1_04620 | -
Acetolactate Synthase | Pyruvate + H+ + 2-Oxobutyrate ⇌ CO2 + 2-Aceto-2-hydroxybutanoate | cytosol | 2.2.1.6 | bpro:PMF13cell1_02507 or dbr:Deba_0337 or ttz:FHG85_03520 or bpro:PMF13cell1_02506 or bpro:PMF13cell1_04618 or bpro:PMF13cell1_03605 | -
(S)-2-Aceto-2-hydroxybutanoate:NADP+ oxidoreductase (isomerizing) | 2-Aceto-2-hydroxybutanoate ⇌ (R)-3-Hydroxy-3-methyl-2-oxopentanoate | cytosol | 1.1.1.86, 5.4.99.3 | bpro:PMF13cell1_03606 | -
(R)-2,3-Dihydroxy-3-methylpentanoate:NADP+ oxidoreductase | 2,3-Dihydroxy-3-methylvalerate + NADP ⇌ NADPH + H+ + (R)-3-Hydroxy-3-methyl-2-oxopentanoate | cytosol | 1.1.1.86 | bpro:PMF13cell1_03606 | -
(S)-2-Acetolactate methylmutase | (2S)-2-hydroxy-2-methyl-3-oxobutanoate ⇌ 2-Oxo-3-hydroxyisovalerate | cytosol | 1.1.1.86, 5.4.99.3 | bpro:PMF13cell1_03606 | -
(R)-2,3-Dihydroxy-3-methylbutanoate:NADP+ oxidoreductase | NADP + 2,3-Dihydroxy-isovalerate ⇌ NADPH + H+ + 2-Oxo-3-hydroxyisovalerate | cytosol | 1.1.1.86 | bpro:PMF13cell1_03606 | -
Dihydroxy-Acid Dehydratase | 2,3-Dihydroxy-3-methylvalerate → H2O + 3MOP | cytosol | 4.2.1.9 | bpro:PMF13cell1_01375 or bpro:PMF13cell1_01840 or bpro:PMF13cell1_04619 or bpro:PMF13cell1_01066 | -
(2R,3S)-3-isopropylmalate:NAD+ oxidoreductase | NAD + 3-Isopropylmalate ⇌ 2-isopropyl-3-oxosuccinate + NADH + H+ | cytosol | 1.1.1.85 | bpro:PMF13cell1_04620 | -

Genes: bpro:PMF13cell1_02507, dbr:Deba_0337, ttz:FHG85_03520, bpro:PMF13cell1_02506, bpro:PMF13cell1_04618, bpro:PMF13cell1_03605, bbp:BBPR_0840, lrn:CMV25_06685, bpro:PMF13cell1_04880, cdy:F3K33_10860, cbe:Cbei_2175, bpro:PMF13cell1_03622, csci:HDCHBGLK_03218, bpro:PMF13cell1_03609, bpro:PMF13cell1_03608, metd:C0214_23885, bpro:PMF13cell1_03606, bpro:PMF13cell1_01375, bpro:PMF13cell1_01840, bpro:PMF13cell1_04619, bpro:PMF13cell1_01066, bpro:PMF13cell1_04620